Alkane metabolism in Rhodotorula toruloides NP11
Subsystem of Rhodosporidium toruloides-GEM_v1.3.0 (SysBioChalmers/MESBcourse), a genome-scale metabolic model of Rhodotorula toruloides NP11. It holds 32 reactions and 4 genes.
The model file names no subsystems; reactions are grouped by the subsystem or pathway that their identifiers have in BiGG, VMH, KEGG or MetaCyc, so a group may be only a fragment of its pathway.

reaction | equation | compartment | EC | gene rule | PMID
long-chain alcohol dehydrogenase (C10) | decanol + H2O + 2 NAD => decanal + 2 H+ + 2 NADH | cytoplasm | - | RHTO_01311 | -
long-chain alcohol dehydrogenase (C10) (reversible) | decanal + 2 H+ + 2 NADH => decanol + H2O + 2 NAD | cytoplasm | - | RHTO_01311 | -
long-chain alcohol dehydrogenase (C10) | decanol + H2O + 2 NAD => decanal + 2 H+ + 2 NADH | cytoplasm | - | RHTO_03062 | -
long-chain alcohol dehydrogenase (C10) (reversible) | decanal + 2 H+ + 2 NADH => decanol + H2O + 2 NAD | cytoplasm | - | RHTO_03062 | -
long-chain alcohol dehydrogenase (C10) | decanol + H2O + 2 NAD => decanal + 2 H+ + 2 NADH | cytoplasm | - | RHTO_03098 | -
long-chain alcohol dehydrogenase (C10) (reversible) | decanal + 2 H+ + 2 NADH => decanol + H2O + 2 NAD | cytoplasm | - | RHTO_03098 | -
long-chain alcohol dehydrogenase (C10) | decanol + H2O + 2 NAD => decanal + 2 H+ + 2 NADH | cytoplasm | - | RHTO_03559 | -
long-chain alcohol dehydrogenase (C10) (reversible) | decanal + 2 H+ + 2 NADH => decanol + H2O + 2 NAD | cytoplasm | - | RHTO_03559 | -
long-chain aldehyde dehydrogenase (C10) | decanal + H2O + NAD => decanoate + 2 H+ + NADH | cytoplasm | 1.2.1.48 | RHTO_01311 | -
long-chain aldehyde dehydrogenase (C10) | decanal + H2O + NAD => decanoate + 2 H+ + NADH | cytoplasm | 1.2.1.48 | RHTO_03062 | -
long-chain aldehyde dehydrogenase (C10) | decanal + H2O + NAD => decanoate + 2 H+ + NADH | cytoplasm | 1.2.1.48 | RHTO_03098 | -
long-chain aldehyde dehydrogenase (C10) | decanal + H2O + NAD => decanoate + 2 H+ + NADH | cytoplasm | 1.2.1.48 | RHTO_03559 | -
long-chain alcohol dehydrogenase (C12) | dodecanol + H2O + 2 NAD => dodecanal + 2 H+ + 2 NADH | cytoplasm | - | RHTO_01311 | -
long-chain alcohol dehydrogenase (C12) (reversible) | dodecanal + 2 H+ + 2 NADH => dodecanol + H2O + 2 NAD | cytoplasm | - | RHTO_01311 | -
long-chain alcohol dehydrogenase (C12) | dodecanol + H2O + 2 NAD => dodecanal + 2 H+ + 2 NADH | cytoplasm | - | RHTO_03062 | -
long-chain alcohol dehydrogenase (C12) (reversible) | dodecanal + 2 H+ + 2 NADH => dodecanol + H2O + 2 NAD | cytoplasm | - | RHTO_03062 | -
long-chain alcohol dehydrogenase (C12) | dodecanol + H2O + 2 NAD => dodecanal + 2 H+ + 2 NADH | cytoplasm | - | RHTO_03098 | -
long-chain alcohol dehydrogenase (C12) (reversible) | dodecanal + 2 H+ + 2 NADH => dodecanol + H2O + 2 NAD | cytoplasm | - | RHTO_03098 | -
long-chain alcohol dehydrogenase (C12) | dodecanol + H2O + 2 NAD => dodecanal + 2 H+ + 2 NADH | cytoplasm | - | RHTO_03559 | -
long-chain alcohol dehydrogenase (C12) (reversible) | dodecanal + 2 H+ + 2 NADH => dodecanol + H2O + 2 NAD | cytoplasm | - | RHTO_03559 | -
long-chain aldehyde dehydrogenase (C12) | dodecanal + H2O + NAD => decanoate + 2 H+ + NADH | cytoplasm | 1.2.1.48 | RHTO_01311 | -
long-chain aldehyde dehydrogenase (C12) | dodecanal + H2O + NAD => decanoate + 2 H+ + NADH | cytoplasm | 1.2.1.48 | RHTO_03062 | -
long-chain aldehyde dehydrogenase (C12) | dodecanal + H2O + NAD => decanoate + 2 H+ + NADH | cytoplasm | 1.2.1.48 | RHTO_03098 | -
long-chain aldehyde dehydrogenase (C12) | dodecanal + H2O + NAD => decanoate + 2 H+ + NADH | cytoplasm | 1.2.1.48 | RHTO_03559 | -
long-chain alcohol dehydrogenase (C16) | hexadecanol + H2O + 2 NAD => hexadecanal + 2 H+ + 2 NADH | cytoplasm | - | RHTO_01311 | -
long-chain alcohol dehydrogenase (C16) (reversible) | hexadecanal + 2 H+ + 2 NADH => hexadecanol + H2O + 2 NAD | cytoplasm | - | RHTO_01311 | -
long-chain alcohol dehydrogenase (C16) | hexadecanol + H2O + 2 NAD => hexadecanal + 2 H+ + 2 NADH | cytoplasm | - | RHTO_03062 | -
long-chain alcohol dehydrogenase (C16) (reversible) | hexadecanal + 2 H+ + 2 NADH => hexadecanol + H2O + 2 NAD | cytoplasm | - | RHTO_03062 | -
long-chain alcohol dehydrogenase (C16) | hexadecanol + H2O + 2 NAD => hexadecanal + 2 H+ + 2 NADH | cytoplasm | - | RHTO_03098 | -
long-chain alcohol dehydrogenase (C16) (reversible) | hexadecanal + 2 H+ + 2 NADH => hexadecanol + H2O + 2 NAD | cytoplasm | - | RHTO_03098 | -
long-chain alcohol dehydrogenase (C16) | hexadecanol + H2O + 2 NAD => hexadecanal + 2 H+ + 2 NADH | cytoplasm | - | RHTO_03559 | -
long-chain alcohol dehydrogenase (C16) (reversible) | hexadecanal + 2 H+ + 2 NADH => hexadecanol + H2O + 2 NAD | cytoplasm | - | RHTO_03559 | -